Organism: Bos taurus
Category: Metabolite Pathway / Metabolic
Propagated by homology from SMP0034308

Summary
A triglyceride (TG, triacylglycerol, TAG, or triacylglyceride) is an ester derived from glycerol and three fatty acids. Triglycerides are the main constituents of body fat in humans and other animals, as well as vegetable fat. They are also present in the blood to enable the bidirectional transference of adipose fat and blood glucose from the liver, and are a major component of human skin oils. (Wikipedia) De novo biosynthesis of triglycerides is also known as the phosphatidic acid pathway, and it is mainly associated with the liver and adipose tissue. All membrane-localized enzymes are coloured dark green in the image. First, dihydroxyacetone phosphate (or glycerone phosphate) from glycolysis is used by the cytosolic enzyme glycerol-3-phosphate dehydrogenase [NAD(+)] to synthesize sn-glycerol 3-phosphate. Second, the mitochondrial outer membrane enzyme glycerol-3-phosphate acyltransferase esterifies an acyl-group to the sn-1 position of sn-glycerol 3-phosphate to form 1-acyl-sn-glycerol 3-phosphate (lysophosphatidic acid or LPA). The next three steps are localized to the endoplasmic reticulum membrane. The enzyme 1-acyl-sn-glycerol-3-phosphate acyltransferase converts LPA into phosphatidic acid (1,2-diacyl-sn-glycerol 3-phosphate) by esterifying an acyl-group to the sn-2 position of the glycerol backbone. Next, magnesium-dependent phosphatidate phosphatase catalyzes the conversion of phosphatidic acid into diacylglycerol. Last, the enzyme diacylglycerol O-acyltransferase synthesizes triacylglycerol from diacylglycerol and a fatty acyl-CoA.

Proteins
Glycerol-3-phosphate dehydrogenase [NAD(+)], cytoplasmic (GPD1, Q5EA88)

Metabolites
Coenzyme A; DG(20:0/i-20:0/0:0); Dihydroxyacetone phosphate; Eicosanoyl-CoA; Glycerol 3-phosphate; Heptadecanoyl-CoA; Hydrogen Ion; Isoeicosanoyl-CoA; LysoPA(20:0/0:0); NAD; NADH; PA(20:0/i-20:0); Phosphate; TG(20:0/i-20:0/17:0); Water

Reactions among these elements
1. Dihydroxyacetone phosphate + NADH => Glycerol 3-phosphate + NAD; enzyme: Glycerol-3-phosphate dehydrogenase [NAD(+)], cytoplasmic (GPD1)
2. Eicosanoyl-CoA + Glycerol 3-phosphate => Coenzyme A + LysoPA(20:0/0:0); enzyme: Glycerol-3-phosphate acyltransferase (GNPAT)
3. LysoPA(20:0/0:0) + Isoeicosanoyl-CoA => Coenzyme A + PA(20:0/i-20:0); enzyme: 1-Acyl-sn-glycerol-3-phosphate acyltransferase (AGPAT1)
4. PA(20:0/i-20:0) + Water => DG(20:0/i-20:0/0:0) + Phosphate; enzyme: Phosphatidate phosphatase
5. DG(20:0/i-20:0/0:0) + Heptadecanoyl-CoA => TG(20:0/i-20:0/17:0) + Coenzyme A; enzyme: Diacylglycerol O-acyltransferase

References
PMID 16305752, PMID 16276094, PMID 11860120, PMID 19393038, PMID 11827942, PMID 12077321

Pathway: De Novo Triacylglycerol Biosynthesis TG(20:0/i-20:0/17:0) (SMP0159995)